modelS_glutamate_glutamine_change_6_ASNS1_chnage_dir_180917 (sulheim/iKS1317): Arginine and proline metabolism
Organism: Streptomyces coelicolor A3(2)
31 reactions and 35 genes.
The model file names no subsystems; reactions are grouped by the subsystem or pathway that their identifiers have in BiGG, VMH, KEGG or MetaCyc, so a group may be only a fragment of its pathway.

1. acetylornithine transaminase (ACOTA), EC 2.6.1.11
   2-Oxoglutarate + N2-Acetyl-L-ornithine ⇌ L-Glutamate + N-Acetyl-L-glutamate 5-semialdehyde  (cytoplasm)
   Genes: SCO1577

2. N-acetyl-g-glutamyl-phosphate reductase (AGPR), EC 1.2.1.38
   NADP+ + Phosphate + N-Acetyl-L-glutamate 5-semialdehyde ⇌ NADPH + H+ + N-Acetyl-L-glutamyl 5-phosphate  (cytoplasm)
   Genes: SCO1580

3. N-acetylglutamate synthase (ACGS), EC 2.3.1.1
   Acetyl-CoA + L-Glutamate → CoA + H+ + N-Acetyl-L-glutamate  (cytoplasm)
   Genes: SCO1579 or SCO3376

4. acetylglutamate kinase (ACGK), EC 2.7.2.8
   ATP + N-Acetyl-L-glutamate → ADP + N-Acetyl-L-glutamyl 5-phosphate  (cytoplasm)
   Genes: SCO1578

5. glutamate 5-kinase (GLU5K), EC 2.7.2.11
   L-Glutamate + ATP → ADP + L-Glutamate 5-phosphate  (cytoplasm)
   Genes: SCO2587

6. glutamate-5-semialdehyde dehydrogenase (G5SD), EC 1.2.1.41
   NADPH + H+ + L-Glutamate 5-phosphate → NADP+ + Phosphate + L-Glutamate 5-semialdehyde  (cytoplasm)
   Genes: SCO2585

7. L-glutamate 5-semialdehyde dehydratase (spontaneous) (G5SADs)
   L-Glutamate 5-semialdehyde → H+ + H2O + 1-Pyrroline-5-carboxylate  (cytoplasm)
   Genes: none (spontaneous)

8. 1-pyrroline-5-carboxylate dehydrogenase (P5CD), EC 1.2.1.88, 1.5.1.12
   2 H2O + NAD+ + 1-Pyrroline-5-carboxylate → H+ + NADH + L-Glutamate  (cytoplasm)
   Genes: SCO5520

9. pyrroline-5-carboxylate reductase (P5CR), EC 1.5.1.2
   NADPH + 2 H+ + 1-Pyrroline-5-carboxylate → NADP+ + L-Proline  (cytoplasm)
   Genes: SCO3337

10. Proline dehydrogenase (PROD2), EC 1.5.-.-, 1.5.99.8
   L-Proline + FAD → H+ + 1-Pyrroline-5-carboxylate + FADH2  (cytoplasm)

11. adenosylmethionine decarboxylase (ADMDC), EC 4.1.1.50
   H+ + S-Adenosyl-L-methionine → CO2 + S-Adenosylmethioninamine  (cytoplasm)

12. aminopropylcadaverine synthase (APCS), EC 2.5.1, 2.5.1.16
   S-Adenosylmethioninamine + 1,5-Diaminopentane → H+ + 5-Methylthioadenosine + N-3-aminopropyl-1,5-diaminopentane  (cytoplasm)
   Genes: SCO3655 or SCO2455

13. methylthioadenosine nucleosidase (MTAN), EC 3.2.2.16, 3.2.2.9
   H2O + 5-Methylthioadenosine → Adenine + 5-Methylthio-D-ribose  (cytoplasm)
   Genes: SCO5431

14. 5'-methylthioadenosine phosphorylase (MTAP), EC 2.4.2.28
   Phosphate + 5-Methylthioadenosine → Adenine + 5-Methylthio-5-deoxy-D-ribose 1-phosphate  (cytoplasm)
   Genes: SCO3188

15. 5-methylthioribose-1-phosphate isomerase (MTRI), EC 5.3.1.23
   5-Methylthio-5-deoxy-D-ribose 1-phosphate ⇌ 5-Methylthio-5-deoxy-D-ribulose 1-phosphate  (cytoplasm)
   Genes: SCO3014

16. spermidine synthase (SPMS), EC 2.5.1.16
   S-Adenosylmethioninamine + Putrescine → H+ + 5-Methylthioadenosine + Spermidine  (cytoplasm)
   Genes: SCO3655 or SCO2455

17. agmatine deiminase (AGMD)
   H2O + Agmatine → Ammonium + N-Carbamoylputrescine  (cytoplasm)
   Genes: SCO5527

18. agmatinase (AGMT), EC 3.5.3.11
   H2O + Agmatine → Putrescine + Urea  (cytoplasm)
   Genes: SCO2770

19. Putrescine Transaminase (PTRCTA), EC 2.6.1.29, 2.6.1.82
   2-Oxoglutarate + Putrescine → L-Glutamate + 4-Aminobutanal  (cytoplasm)
   Genes: SCO1284

20. Aminobutyraldehyde dehydrogenase (ABUTD), EC 1.2.1.-, 1.2.1.19, 1.2.1.3
   H2O + NAD+ + 4-Aminobutanal → 2 H+ + NADH + 4-Aminobutanoate  (cytoplasm)
   Genes: SCO5657 or SCO5666

21. 4-aminobutyrate transaminase (ABTA), EC 2.6.1.19
   2-Oxoglutarate + 4-Aminobutanoate → L-Glutamate + Succinic semialdehyde  (cytoplasm)
   Genes: SCO5676 or SCO7034

22. succinate-semialdehyde dehydrogenase (NADP) (SSALy), EC 1.2.1.16, 1.2.1.79
   NADP+ + H2O + Succinic semialdehyde → NADPH + 2 H+ + Succinate  (cytoplasm)
   Genes: SCO1204 or SCO4780 or SCO7035

23. aminopeptidase (pro-gly) (AMPTASEPG)
   H2O + L-Prolinylglycine → Glycine + L-Proline  (cytoplasm)
   Genes: SCO2018 or SCO2635 or SCO2643

24. argininosuccinate synthase (ARGSS), EC 6.3.4.5
   L-Aspartate + ATP + L-Citrulline → H+ + AMP + Diphosphate + N(omega)-(L-Arginino)succinate  (cytoplasm)
   Genes: SCO7036

25. argininosuccinate lyase (ARGSL), EC 4.3.2.1
   N(omega)-(L-Arginino)succinate ⇌ L-Arginine + Fumarate  (cytoplasm)
   Genes: SCO1570

26. carbamoyl-phosphate synthase (glutamine-hydrolysing) (CBPS), EC 6.3.5.5
   H2O + 2 ATP + L-Glutamine + Bicarbonate → 2 H+ + L-Glutamate + 2 ADP + Phosphate + Carbamoyl phosphate  (cytoplasm)
   Genes: SCO1483 and SCO1484

27. L-hydroxyproline reductase (NADP) (HPROb), EC 1.5.1.12, 1.5.1.2
   NADPH + 2 H+ + L-1-Pyrroline-3-hydroxy-5-carboxylate → NADP+ + trans-4-Hydroxy-L-proline  (cytoplasm)
   Genes: SCO3337

28. Ornithine Decarboxylase (ORNDC), EC 4.1.1.17
   H+ + Ornithine → CO2 + Putrescine  (cytoplasm)
   Genes: SCO6035

29. ornithine transaminase (ORNTA), EC 2.6.1.13
   2-Oxoglutarate + Ornithine → L-Glutamate + L-Glutamate 5-semialdehyde  (cytoplasm)
   Genes: SCO1223

30. L-1-pyrroline-3-hydroxy-5-carboxylate dehydrogenase (PHCD), EC 1.2.1.88, 1.5.1, 1.5.1.12
   2 H2O + NAD+ + L-1-Pyrroline-3-hydroxy-5-carboxylate → H+ + NADH + L-erythro-4-Hydroxyglutamate  (cytoplasm)
   Genes: SCO5520

31. L-erythro-4-Hydroxyglutamate:2-oxoglutarate aminotransferase (EHGLAT), EC 2.6.1.23
   2-Oxoglutarate + L-erythro-4-Hydroxyglutamate → L-Glutamate + 4-Hydroxy-2-oxoglutarate  (cytoplasm)
   Genes: SCO4645 or SCO3658

Genes: SCO5676, SCO7034, SCO5657, SCO5666, SCO1578, SCO1579, SCO3376, SCO1577, SCO5527, SCO2770, SCO1580, SCO2018, SCO2635, SCO2643, SCO3655, SCO2455, SCO1570, SCO7036, SCO1483, SCO1484, SCO4645, SCO3658, SCO2585, SCO2587, SCO3337, SCO5431, SCO6035, SCO1223, SCO5520, SCO1284, SCO1204, SCO4780, SCO7035, SCO3188, SCO3014